Cardiolipin Biosynthesis CL(12:0/a-13:0/i-18:0/a-25:0) (SMP0618915)

Organism: Rattus norvegicus
Category: Metabolite Pathway / Metabolic
Propagated by homology from SMP0192041

Description
Cardiolipin (CL) is an important component of the inner mitochondrial membrane where it constitutes about 20% of the total lipid composition. It is essential for the optimal function of numerous enzymes that are involved in mitochondrial energy metabolism (Wikipedia). Cardiolipin biosynthesis occurs mainly in the mitochondria, but there also exists an alternative synthesis route for CDP-diacylglycerol that takes place in the endoplasmic reticulum. This second route may supplement this pathway. All membrane-localized enzymes are coloured dark green in the image. First, dihydroxyacetone phosphate (or glycerone phosphate) from glycolysis is used by the cytosolic enzyme glycerol-3-phosphate dehydrogenase [NAD(+)] to synthesize sn-glycerol 3-phosphate. Second, the mitochondrial outer membrane enzyme glycerol-3-phosphate acyltransferase esterifies an acyl-group to the sn-1 position of sn-glycerol 3-phosphate to form 1-acyl-sn-glycerol 3-phosphate (lysophosphatidic acid or LPA). Third, the enzyme 1-acyl-sn-glycerol-3-phosphate acyltransferase converts LPA into phosphatidic acid (PA or 1,2-diacyl-sn-glycerol 3-phosphate) by esterifying an acyl-group to the sn-2 position of the glycerol backbone. PA is then transferred to the inner mitochondrial membrane to continue cardiolipin synthesis. Fourth, magnesium-dependent phosphatidate cytidylyltransferase catalyzes the conversion of PA into CDP-diacylglycerol. Fifth, CDP-diacylglycerol--glycerol-3-phosphate 3-phosphatidyltransferase synthesizes phosphatidylglycerophosphate (PGP). Sixth, phosphatidylglycerophosphatase and protein-tyrosine phosphatase dephosphorylates PGP to form phosphatidylglycerol (PG). Last, cardiolipin synthase catalyzes the synthesis of cardiolipin by transferring a phosphatidyl group from a second CDP-diacylglycerol to PG. It requires a divalent metal cation cofactor.

References
PMID 15057822, PMID 22673903, PMID 15489334, PMID 15632090